Pathway: Tyrosine metabolism - Promicromonospora sp. MS192
KEGG pathway proz00350
Organism: Promicromonospora sp. MS192 (Prokaryotes > Bacteria > Actinomycetota > Promicromonospora)
Genes are placed on KEGG's reference pathway by orthology. The organism may not use every step.
Only part of this genome's gene assignments is listed here.
Class: Metabolism > Amino acid metabolism

## Reactions
2-Hydroxy-5-carboxymethylmuconate semialdehyde <=> 5-Carboxymethyl-2-hydroxymuconate. 2-Hydroxy-5-carboxymethylmuconate semialdehyde + NAD+ + H2O <=> 5-Carboxymethyl-2-hydroxymuconate + NADH + H+ (R04418, EC 1.2.1.60). Catalysed by 5-carboxymethyl-2-hydroxymuconic-semialdehyde dehydrogenase: hpaE (ACO229_10960).
Tyramine => 4-Hydroxyphenylacetaldehyde. Tyramine + H2O + Oxygen <=> 4-Hydroxyphenylacetaldehyde + Ammonia + Hydrogen peroxide (R02382, EC 1.4.3.21). Catalysed by primary-amine oxidase: ACO229_18380.
Dopamine => 3,4-Dihydroxyphenylacetaldehyde. Dopamine + H2O + Oxygen <=> 3,4-Dihydroxyphenylacetaldehyde + Ammonia + Hydrogen peroxide (R04300, EC 1.4.3.21). Catalysed by primary-amine oxidase: ACO229_18380.
